Tyrosine metabolism in an organism or community that the file does not name
Subsystem of FNEB6-bin-10 (celawson87/reverseEcology), a genome-scale metabolic model of an organism or community that the file does not name. It holds 12 reactions and 19 genes.
The model file names no subsystems; reactions are grouped by the subsystem or pathway that their identifiers have in BiGG, VMH, KEGG or MetaCyc, so a group may be only a fragment of its pathway.

- 2,4-Dihydroxyhept-2-enedioate → Pyruvate + 4-Oxobutanoate in the cytosol. rxn01203 (EC 4.1.2.-), encoded by FNEB6-bin-10_CDS_11736 or FNEB6-bin-10_CDS_9739.
- O2 + Homogentisate ⇌ H+ + 4-Maleylacetoacetate in the cytosol. Homogentisate:oxygen 1,2-oxidoreductase (decyclizing) (EC 1.13.11.5), encoded by FNEB6-bin-10_CDS_8785.
- H2O + NAD + 5-Carboxymethyl-2-hydroxymuconic semialdehyde → NADH + 2 H+ + 5-Carboxymethyl-2-hydroxymuconate in the cytosol. 5-carboxymethyl-2-hydroxymuconic-semialdehyde:NAD+ oxidoreductase (EC 1.1.1.312, 1.2.1.45, 1.2.1.60), encoded by FNEB6-bin-10_CDS_11727.
- 5-Carboxymethyl-2-hydroxymuconate ⇌ 5-Carboxy-2-oxohept-3-enedioate in the cytosol. 5 Carboxymethyl 2 hydroxymuconate delta2 delta4 2 oxo delta3 isomerase (EC 5.3.3.10), encoded by FNEB6-bin-10_CDS_11728.
- H+ + 5-Carboxy-2-oxohept-3-enedioate → CO2 + 2-Hydroxyhepta-2,4-dienedioate in the cytosol. 5-Oxopent-3-ene-1,2,5-tricarboxylate carboxy-lyase (EC 4.1.1.68), encoded by FNEB6-bin-10_CDS_10341 or FNEB6-bin-10_CDS_11725.
- 2-Hydroxyhepta-2,4-dienedioate → 2-Oxohept-3-enedioate in the cytosol. rxn02885 (EC 5.3.2.M1, 5.3.3.-), encoded by FNEB6-bin-10_CDS_10341 or FNEB6-bin-10_CDS_11725.
- H+ + L-Tyrosine → CO2 + Tyramine in the cytosol. L tyrosine carboxy lyase tyramine forming (EC 4.1.1.25, 4.1.1.28), encoded by FNEB6-bin-10_CDS_11712.
- H2O + O2 + Tyramine → NH3 + H2O2 + 4-Hydroxyphenylacetaldehyde in the cytosol. Tyramine:oxygen oxidoreductase(deaminating)(flavin-containing) (EC 1.4.3.21, 1.4.3.4, 1.4.3.6), encoded by FNEB6-bin-10_CDS_9637.
- 2,4-Dihydroxyhept-2-enedioate → H2O + 2-Oxohept-3-enedioate in the cytosol. rxn02883 (EC 4.2.1.-), encoded by FNEB6-bin-10_CDS_11188 or FNEB6-bin-10_CDS_10340 or FNEB6-bin-10_CDS_11729.
- H+ + L-Dopa ⇌ CO2 + Dopamine in the cytosol. 3 4 Dihydroxy L phenylalanine carboxy lyase (EC 4.1.1.25, 4.1.1.28), encoded by FNEB6-bin-10_CDS_11712.
- O2 + Gentisate ⇌ H+ + Maleylpyruvate in the cytosol. Gentisate:oxygen 1,2-oxidoreductase (decyclizing) (EC 1.13.11.4), encoded by FNEB6-bin-10_CDS_14141 or FNEB6-bin-10_CDS_9721.
- NAD + 3,4-Dihydroxyphenylethyleneglycol ⇌ NADH + H+ + 3,4-Dihydroxymandelaldehyde in the cytosol. 3,4-Dihydroxyphenylethyleneglycol:NAD+ oxidoreductase (EC 1.1.1.1), encoded by FNEB6-bin-10_CDS_12899 or FNEB6-bin-10_CDS_11496 or FNEB6-bin-10_CDS_10044 or FNEB6-bin-10_CDS_13084 or FNEB6-bin-10_CDS_10654.

Genes: FNEB6-bin-10_CDS_10341, FNEB6-bin-10_CDS_11725, FNEB6-bin-10_CDS_11736, FNEB6-bin-10_CDS_9739, FNEB6-bin-10_CDS_8785, FNEB6-bin-10_CDS_11728, FNEB6-bin-10_CDS_11727, FNEB6-bin-10_CDS_9637, FNEB6-bin-10_CDS_11712, FNEB6-bin-10_CDS_11188, FNEB6-bin-10_CDS_10340, FNEB6-bin-10_CDS_11729, FNEB6-bin-10_CDS_14141, FNEB6-bin-10_CDS_9721, FNEB6-bin-10_CDS_12899, FNEB6-bin-10_CDS_11496, FNEB6-bin-10_CDS_10044, FNEB6-bin-10_CDS_13084, FNEB6-bin-10_CDS_10654